AAA044D11_SEED_model (joshamilton/Hamilton_acI_2017): genome-scale metabolic model of an organism or community that the file does not name
File AAA044D11.xml in the GitHub repository joshamilton/Hamilton_acI_2017.

The model has 644 reactions, 824 metabolites and 426 genes. Metabolites by compartment: cytosol_0 716, extracellular_0 108.
The model file names no subsystems; reactions are grouped by the subsystem or pathway that their identifiers have in BiGG, VMH, KEGG or MetaCyc, so a group may be only a fragment of its pathway.

Subsystems (reactions, genes):
- Reactions with no subsystem: 179, 165
- Transport: 60, 66
- Exchange and demand reactions: 54, 0
- Purine metabolism: 38, 23
- Fatty acid biosynthesis: 25, 16
- Pyrimidine metabolism: 20, 14
- Fatty acid elongation: 18, 5
- Glycolysis / Gluconeogenesis: 14, 16
- Glycine, serine and threonine metabolism: 13, 17
- Folate biosynthesis: 11, 7
- Valine, leucine and isoleucine degradation: 11, 8
- Histidine metabolism: 10, 12
- Arginine and proline metabolism: 10, 9
- Nicotinate and nicotinamide metabolism: 10, 10
- Valine, leucine and isoleucine biosynthesis: 9, 7
- Pentose phosphate pathway: 9, 9
- Alanine, aspartate and glutamate metabolism: 8, 11
- Pantothenate and CoA biosynthesis: 8, 8
- Cysteine and methionine metabolism: 7, 5
- Citrate cycle (TCA cycle): 6, 5
- Ubiquinone and other terpenoid-quinone biosynthesis: 6, 7
- Peptidoglycan biosynthesis: 6, 5
- Propanoate metabolism: 6, 5
- Galactose metabolism: 5, 8
- Lysine biosynthesis: 5, 4
- Amino sugar and nucleotide sugar metabolism: 5, 8
- Pentose and glucuronate interconversions: 4, 4
- Terpenoid backbone biosynthesis: 4, 3
- Fatty Acid Degradation: 4, 5
- Glycerophospholipid metabolism: 4, 2
- Phenylalanine, tyrosine and tryptophan biosynthesis: 4, 3
- One carbon pool by folate: 4, 2
- Vitamin B6 metabolism: 4, 3
- Porphyrin and chlorophyll metabolism: 4, 4
- Streptomycin biosynthesis: 3, 5
- Carotenoid biosynthesis: 3, 1
- D-Glutamine and D-glutamate metabolism: 3, 3
- Methane metabolism: 3, 3
- Inositol phosphate metabolism: 3, 2
- Ascorbate and aldarate metabolism: 3, 2
- Thiamine metabolism: 2, 2
- Fructose and mannose metabolism: 2, 2
- Phenylalanine metabolism: 2, 3
- D-Alanine metabolism: 2, 2
- Riboflavin metabolism: 2, 1
- beta-Alanine metabolism: 2, 2
- Glycerolipid metabolism: 2, 4
- Carbon fixation in photosynthetic organisms: 2, 2
- long-chain fatty acid activation: 2, 2
- Glyoxylate and dicarboxylate metabolism: 2, 2
- Tyrosine metabolism: 2, 1
- Pyruvate metabolism: 2, 2
- Nitrogen metabolism: 2, 1
- pentose phosphate pathway (oxidative branch) I: 1, 1
- superpathway of chorismate metabolism: 1, 1
- Butanoate metabolism: 1, 2
- ophiobolin F biosynthesis: 1, 1
- Glutathione metabolism: 1, 5
- superpathway of (Kdo)2-lipid A biosynthesis: 1, 1
- ATP biosynthesis: 1, 5
- sedoheptulose bisphosphate bypass: 1, 1
- Butirosin and neomycin biosynthesis: 1, 1
- aerobic respiration I (cytochrome c): 1, 2
- enterobacterial common antigen biosynthesis: 1, 2
- (aminomethyl)phosphonate degradation: 1, 1
- aminopropanol phosphate biosynthesis II: 1, 0
- Tropane, piperidine and pyridine alkaloid biosynthesis: 1, 0
- Lysine degradation: 1, 0

Biomass reaction GramNegativeBiomass auto biomass: 0.010648 Dianteisoheptadecanoylphosphatidylglycerol + 0.00309647 FAD + 0.00309647 2-Demethylmenaquinone 8 + 0.241799 L-Isoleucine + 0.50987 Glycine + 0.010648 Diisoheptadecanoylphosphatidylethanolamine + 0.00309647 NADP + 0.427934 L-Alanine + Protein biosynthesis + 0.0761465 L-Cysteine + 0.010648 Diisoheptadecanoylphosphatidylglycerol + 0.00309647 Zn2+ + 0.0250106 core oligosaccharide lipid A + 35.5403 H2O + 0.127801 L-Methionine + 0.154519 L-Phenylalanine + 0.0160207 dGTP + 0.0250106 Peptidoglycan polymer (n subunits) + 0.120677 L-Tyrosine + 0.00309647 CoA + 0.010648 Dianteisoheptadecanoylphosphatidylethanolamine + 0.00309647 Siroheme + 0.135407 GTP + 0.00309647 Cl- + 0.00309647 5-Methyltetrahydrofolate + 0.184355 L-Proline + 0.0908319 UTP + 0.00309647 Tetrahydrofolate + 0.00309647 Cu2+ + 0.352233 L-Valine + 0.010648 Stearoylcardiolipin (B. subtilis) + 0.00309647 10-Formyltetrahydrofolate + 0.375389 L-Leucine + 0.00309647 Spermidine + 0.00309647 Mn2+ + 0.00309647 Mg + 0.200831 L-Aspartate + 0.211073 L-Threonine + 0.285438 L-Lysine + 0.00309647 Putrescine + 0.00309647 Sulfate + 0.010648 Phosphatidylglycerol dioctadecanoyl + 0.010648 Isoheptadecanoylcardiolipin (B. subtilis) + 0.0792636 L-Histidine + 0.0472019 L-Tryptophan + RNA transcription + 0.00309647 TPP + 0.200831 L-Asparagine + 0.0250106 Bactoprenyl diphosphate + 0.179456 L-Serine + 0.219088 L-Glutamine + DNA replication + 0.00309647 Riboflavin + 0.00309647 Ca2+ + 0.0160207 dCTP + 0.00309647 Fe2+ + 0.010648 Anteisoheptadecanoylcardiolipin (B. subtilis) + 0.00309647 GSH + 0.00309647 Pyridoxal phosphate + 0.00309647 NAD + 0.00309647 Calomide + 0.00309647 Menaquinone 8 + 0.0160207 TTP + 0.00309647 Co2+ + 0.00309647 K+ + 0.0160207 dATP + 0.00309647 Ubiquinone-8 + 40.1102 ATP + 0.00309647 fe3 + 0.00309647 ACP + 0.00309647 S-Adenosyl-L-methionine + 0.0841036 CTP + 0.010648 phosphatidylethanolamine dioctadecanoyl + 0.246697 L-Arginine + 0.00309647 Heme + 0.219088 L-Glutamate => 40 ADP + 0.0250106 Peptidoglycan polymer (n-1 subunits) + 0.00309647 Dimethylbenzimidazole + 40 H+ + 0.00309647 Cobinamide + 0.00309647 apo-ACP + Biomass + 0.484601 PPi + 39.9969 Phosphate